One subsystem of Model Exported from COBRA Toolbox (computer-aided-biotech/iMN22HE), a genome-scale metabolic model of an organism or community that the file does not name: 11 reactions and 12 genes.

- alpha-D-Ribose 5-phosphate ⇌ D-Ribulose 5-phosphate in the cytosol. ribose 5 phosphate isomerase (EC 5.3.1.6), encoded by ANME2D_RS05375.
- ATP + alpha-D-Ribose 5-phosphate ⇌ H+ + AMP + 5-Phospho-alpha-D-ribose 1-diphosphate in the cytosol. phosphoribosylpyrophosphate synthetase (EC 2.7.6.1), encoded by ANME2D_RS10490.
- ATP + 5-Phospho-alpha-D-ribose 1-diphosphate ⇌ Diphosphate + 1-(5-Phosphoribosyl)-ATP in the cytosol. ATP phosphoribosyltransferase (EC 2.4.2.17), encoded by ANME2D_RS04845.
- H2O + 1-(5-Phosphoribosyl)-ATP → H+ + Diphosphate + 1-(5-Phosphoribosyl)-AMP in the cytosol. phosphoribosyl ATP pyrophosphatase (EC 3.6.1.31), encoded by ANME2D_RS07945.
- H2O + 1-(5-Phosphoribosyl)-AMP → 1-(5-Phosphoribosyl)-5-[(5-phosphoribosylamino)methylideneamino]imidazole-4-carboxamide in the cytosol. phosphoribosyl AMP cyclohydrolase (EC 3.5.4.19), encoded by ANME2D_RS07945.
- 1-(5-Phosphoribosyl)-5-[(5-phosphoribosylamino)methylideneamino]imidazole-4-carboxamide → 5-[(5-phospho-1-deoxyribulos-1-ylamino)methylideneamino]-1-(5-phosphoribosyl)imidazole-4-carboxamide in the cytosol. 1 5 phosphoribosyl 5 5 phosphoribosylamino methylideneamino imidazole 4 carboxamide isomerase irreversible, encoded by ANME2D_RS10800.
- L-Glutamine + 5-[(5-phospho-1-deoxyribulos-1-ylamino)methylideneamino]-1-(5-phosphoribosyl)imidazole-4-carboxamide ⇌ H+ + L-Glutamate + 5-Amino-1-(5-Phospho-D-ribosyl)imidazole-4-carboxamide + D-erythro-1-(Imidazol-4-yl)glycerol 3-phosphate in the cytosol. Imidazole glycerol 3 phosphate synthase (EC 2.4.2.-, 4.1.3.-, 4.3.2.), encoded by ANME2D_RS03765 and ANME2D_RS03835.
- D-erythro-1-(Imidazol-4-yl)glycerol 3-phosphate → H2O + 3-(Imidazol-4-yl)-2-oxopropyl phosphate in the cytosol. imidazoleglycerol phosphate dehydratase (EC 4.2.1.19), encoded by ANME2D_RS10375.
- L-Glutamate + 3-(Imidazol-4-yl)-2-oxopropyl phosphate ⇌ 2-Oxoglutarate + L-Histidinol phosphate in the cytosol. histidinol phosphate transaminase (EC 2.6.1.9), encoded by ANME2D_RS03520.
- H2O + L-Histidinol phosphate ⇌ Phosphate + L-Histidinol in the cytosol. histidinol phosphatase (EC 3.1.3.15), encoded by ANME2D_RS09995.
- 2 Nicotinamide adenine dinucleotide + H2O + L-Histidinol ⇌ 2 Nicotinamide adenine dinucleotide - reduced + 3 H+ + L-Histidine in the cytosol. histidinol dehydrogenase (EC 1.1.1.23), encoded by ANME2D_RS03305 or ANME2D_RS05050.

Subsystem: Histidine Metabolism